Pentose phosphate pathway in Actinomyces johnsonii F0542
Subsystem of EMBL GEMs Actinomyces johnsonii F0542, a genome-scale metabolic model of Actinomyces johnsonii F0542. It holds 12 reactions and 11 genes.
The model file names no subsystems; reactions are grouped by the subsystem or pathway that their identifiers have in BiGG, VMH, KEGG or MetaCyc, so a group may be only a fragment of its pathway.

1. Glucose 6-phosphate dehydrogenase, EC 1.1.1.49
   D-Glucose 6-phosphate + NADP+ <-> 6-phospho-D-glucono-1,5-lactone + H+ + NADPH  (cytosol)
   Genes: WP_034472985.1

2. 6-phosphogluconolactonase, EC 3.1.1.31
   6-phospho-D-glucono-1,5-lactone + H2O -> 6-Phospho-D-gluconate + H+  (cytosol)
   Genes: WP_009232930.1

3. 6-phosphogluconate dehydratase, EC 4.2.1.12
   6-Phospho-D-gluconate -> 2-Dehydro-3-deoxy-D-gluconate 6-phosphate + H2O  (cytosol)
   Genes: WP_021609812.1

4. 2-dehydro-3-deoxy-phosphogluconate aldolase, EC 4.1.2.55
   2-Dehydro-3-deoxy-D-gluconate 6-phosphate -> Glyceraldehyde 3-phosphate + Pyruvate  (cytosol)

5. Transaldolase, EC 2.2.1.2
   Glyceraldehyde 3-phosphate + Sedoheptulose 7-phosphate <-> D-Erythrose 4-phosphate + D-Fructose 6-phosphate  (cytosol)
   Genes: WP_034473954.1

6. Sedoheptulose 1,7-bisphosphate D-glyceraldehyde-3-phosphate-lyase, EC 4.1.2.13
   Sedoheptulose 1,7-bisphosphate <-> Dihydroxyacetone phosphate + D-Erythrose 4-phosphate  (cytosol)

7. Transketolase, EC 2.2.1.1
   D-Erythrose 4-phosphate + D-Xylulose 5-phosphate <-> D-Fructose 6-phosphate + Glyceraldehyde 3-phosphate  (cytosol)
   Genes: WP_021609827.1

8. Transketolase, EC 2.2.1.1
   Alpha-D-Ribose 5-phosphate + D-Xylulose 5-phosphate <-> Glyceraldehyde 3-phosphate + Sedoheptulose 7-phosphate  (cytosol)
   Genes: WP_021609827.1

9. Phosphofructokinase (s7p), EC 2.7.1.11
   ATP + Sedoheptulose 7-phosphate -> ADP + H+ + Sedoheptulose 1,7-bisphosphate  (cytosol)
   Genes: WP_021607435.1 or WP_034474046.1

10. Phosphogluconate dehydrogenase, EC 1.1.1.44
   6-Phospho-D-gluconate + NADP+ -> CO2 + NADPH + D-Ribulose 5-phosphate  (cytosol)
   Genes: WP_021608927.1

11. Ribulose 5-phosphate 3-epimerase, EC 5.1.3.1
   D-Ribulose 5-phosphate <-> D-Xylulose 5-phosphate  (cytosol)
   Genes: WP_009232989.1

12. Ribose-5-phosphate isomerase, EC 5.3.1.6
   Alpha-D-Ribose 5-phosphate <-> D-Ribulose 5-phosphate  (cytosol)
   Genes: WP_021608326.1 or WP_034472303.1

Genes: WP_021609812.1, WP_034472985.1, WP_021608927.1, WP_021607435.1, WP_034474046.1, WP_009232930.1, WP_009232989.1, WP_021608326.1, WP_034472303.1, WP_034473954.1, WP_021609827.1